One subsystem of KBase model GCF_001620305.1, a genome-scale metabolic model of Rhodococcoides fascians D188: 9 reactions and 10 genes.
The model file names no subsystems; reactions are grouped by the subsystem or pathway that their identifiers have in BiGG, VMH, KEGG or MetaCyc, so a group may be only a fragment of its pathway.

1. ATP:D-xylulose 5-phosphotransferase, EC 2.7.1.17
   ATP + D-Lyxulose ⇌ ADP + H+ + D-Xylulose5-phosphate  (cytosol)
   Genes: A3L23_RS07275

2. L-ribulose-5-phosphate 4-epimerase, EC 5.1.3.4
   L-ribulose-5-phosphate ⇌ D-Xylulose5-phosphate  (cytosol)
   Genes: A3L23_RS02110

3. ATP:D-ribulose 5-phosphotransferase, EC 2.7.1.16, 2.7.1.47
   ATP + D-Ribulose ⇌ ADP + H+ + D-Ribulose5-phosphate  (cytosol)
   Genes: A3L23_RS02105

4. UTP:alpha-D-glucose-1-phosphate uridylyltransferase, EC 2.7.7.9
   UTP + Glucose-1-phosphate ⇌ PPi + UDP-glucose  (cytosol)
   Genes: A3L23_RS02820

5. 2,5-dioxopentanoate:NADP+ 5-oxidoreductase, EC 1.2.1.26, 1.2.1.3
   H2O + NADP + 2,5-Dioxopentanoate → NADPH + 2-Oxoglutarate + 2 H+  (cytosol)
   Genes: A3L23_RS07175

6. D-Mannonate:NAD+ 5-oxidoreductase, EC 1.1.1.57
   NAD + D-Mannonate ⇌ NADH + H+ + D-Fructuronate  (cytosol)
   Genes: A3L23_RS06585 and A3L23_RS17995

7. L-Arabitol:NADP+ 1-oxidoreductase, EC 1.1.1.21
   NADP + L-Lyxitol ⇌ NADPH + H+ + L-Arabinose  (cytosol)
   Genes: A3L23_RS03345 and A3L23_RS12095

8. L-Arabinose aldose-ketose-isomerase, EC 5.3.1.4
   L-Arabinose ⇌ L-Ribulose  (cytosol)
   Genes: A3L23_RS02115

9. ATP:L-ribulose 5-phosphotransferase, EC 2.7.1.16
   ATP + L-Ribulose ⇌ ADP + H+ + L-ribulose-5-phosphate  (cytosol)
   Genes: A3L23_RS02105

Genes: A3L23_RS07275, A3L23_RS02110, A3L23_RS02105, A3L23_RS02115, A3L23_RS02820, A3L23_RS07175, A3L23_RS06585, A3L23_RS17995, A3L23_RS03345, A3L23_RS12095

Subsystem: Pentose and glucuronate interconversions